Biosynthesis of nucleotide sugars - Brasilonema sennae
KEGG pathway bsen01250
Organism: Brasilonema sennae (Prokaryotes > Bacteria > Cyanobacteriota > Brasilonema)
Genes are placed on KEGG's reference pathway by orthology. The organism may not use every step.
Only part of this genome's gene assignments is listed here.
Class: Pathway map

UDP-MurNAc biosynthesis, Fru-6P => UDP-MurNAc (module M00995, complete in this genome)
1. D-Fructose 6-phosphate => D-Glucosamine 6-phosphate. L-Glutamine + D-Fructose 6-phosphate <=> L-Glutamate + D-Glucosamine 6-phosphate (R00768, EC 2.6.1.16). Catalysed by glutamine---fructose-6-phosphate transaminase (isomerizing): glmS (DP114_22935).
2. D-Glucosamine 6-phosphate => alpha-D-Glucosamine 1-phosphate. alpha-D-Glucosamine 1-phosphate <=> D-Glucosamine 6-phosphate (R02060, EC 5.4.2.10). Catalysed by phosphoglucosamine mutase: DP114_00935.
3. alpha-D-Glucosamine 1-phosphate => N-Acetyl-alpha-D-glucosamine 1-phosphate. Acetyl-CoA + alpha-D-Glucosamine 1-phosphate <=> CoA + N-Acetyl-alpha-D-glucosamine 1-phosphate (R05332, EC 2.3.1.157). Catalysed by bifunctional UDP-N-acetylglucosamine pyrophosphorylase / glucosamine-1-phosphate N-acetyltransferase: glmU (DP114_32310).
4. N-Acetyl-alpha-D-glucosamine 1-phosphate => UDP-N-acetyl-alpha-D-glucosamine. UTP + N-Acetyl-alpha-D-glucosamine 1-phosphate <=> Diphosphate + UDP-N-acetyl-alpha-D-glucosamine (R00416, EC 2.7.7.23). Catalysed by bifunctional UDP-N-acetylglucosamine pyrophosphorylase / glucosamine-1-phosphate N-acetyltransferase: glmU.
5. UDP-N-acetyl-alpha-D-glucosamine => UDP-N-acetyl-3-(1-carboxyvinyl)-D-glucosamine. Phosphoenolpyruvate + UDP-N-acetyl-alpha-D-glucosamine <=> UDP-N-acetyl-3-(1-carboxyvinyl)-D-glucosamine + Orthophosphate (R00660, EC 2.5.1.7). Catalysed by UDP-N-acetylglucosamine 1-carboxyvinyltransferase: murA (DP114_19250).
6. UDP-N-acetyl-3-(1-carboxyvinyl)-D-glucosamine => UDP-N-acetylmuramate. Reaction R03191 or R03192.

dTDP-L-Rha biosynthesis, Glc-1P => dTDP-L-Rha (module M00793, complete in this genome)
1. D-Glucose 1-phosphate => dTDP-glucose. Reaction R02328.
2. dTDP-glucose => dTDP-4-oxo-6-deoxy-D-glucose. dTDP-glucose <=> dTDP-4-oxo-6-deoxy-D-glucose + H2O (R06513, EC 4.2.1.46). Catalysed by dTDP-glucose 4,6-dehydratase: rfbB (DP114_05170), rfbB (DP114_16640).
3. dTDP-4-oxo-6-deoxy-D-glucose <=> dTDP-4-dehydro-beta-L-rhamnose (R06514, EC 5.1.3.13). Catalysed by dTDP-4-dehydrorhamnose 3,5-epimerase: rfbC (DP114_09075), rfbC (DP114_16650).
4. dTDP-4-dehydro-beta-L-rhamnose => dTDP-L-rhamnose. Reaction R02777.

Further reactions
  D-glycero-beta-D-manno-Heptose 7-phosphate => D-glycero-beta-D-manno-Heptose 1,7-bisphosphate. ATP + D-glycero-beta-D-manno-Heptose 7-phosphate <=> ADP + D-glycero-beta-D-manno-Heptose 1,7-bisphosphate (R05646, EC 2.7.1.167). Catalysed by D-glycero-beta-D-manno-heptose-7-phosphate kinase: rfaE1 (DP114_28085).
  D-glycero-beta-D-manno-Heptose 1-phosphate => ADP-D-glycero-beta-D-manno-heptose. ATP + D-glycero-beta-D-manno-Heptose 1-phosphate <=> Diphosphate + ADP-D-glycero-beta-D-manno-heptose (R05644, EC 2.7.7.70). Catalysed by D-glycero-beta-D-manno-heptose 1-phosphate adenylyltransferase: rfaE2 (DP114_18020).
  GDP-4-dehydro-6-deoxy-D-mannose => GDP-L-fucose. GDP-L-fucose + NADP+ <=> GDP-4-dehydro-6-deoxy-D-mannose + NADPH + H+ (R05692, EC 1.1.1.271). Catalysed by GDP-L-fucose synthase: DP114_09590, DP114_09670.
  UDP-glucose <=> UDP-alpha-D-galactose (R00291, EC 5.1.3.2). Catalysed by UDP-glucose 4-epimerase: galE (DP114_24620).
  D-Fructose => D-Fructose 6-phosphate. ATP + D-Fructose <=> ADP + D-Fructose 6-phosphate (R00760, EC 2.7.1.4). Catalysed by fructokinase: DP114_28060.

Modules complete in this genome
  dTDP-L-Rha biosynthesis, Glc-1P => dTDP-L-Rha (M00793)
  UDP-GlcNAc biosynthesis, prokaryotes, Fru-6P => UDP-GlcNAc (M00909)
  UDP-MurNAc biosynthesis, Fru-6P => UDP-MurNAc (M00995)
  UDP-Galf biosynthesis, UDP-Glc => UDP-Galf (M01004)
